Transport of unknown mechanism in an organism or community that the file does not name
Subsystem of SRR9205866.asm1 (Gibbons-Lab/2021_microbiome_course_data), a genome-scale metabolic model of an organism or community that the file does not name. It holds 7 reactions and 1 gene.
The model file names no subsystems; reactions are grouped by the subsystem or pathway that their identifiers have in BiGG, VMH, KEGG or MetaCyc, so a group may be only a fragment of its pathway.

1. Acetamide transport, extracellular (ADtr)
   Acetamide [extracellular space] => Acetamide [cytosol]

2. Release of biotin across the basolatral membrane (BTNTe)
   Biotin [cytosol] <=> Biotin [extracellular space]

3. DH23t
   2,3-Dihydroxybenzoate [cytosol] + H+ [cytosol] => 2,3-dihydroxybenzoate [extracellular space]

4. DHPt
   4,5-dihydroxy-2,3-pentanedione [cytosol] => 4,5-dihydroxy-2,3-pentanedione [extracellular space]

5. HAMt
   Hydroxylamine [extracellular space] => Hydroxylamine [cytosol]

6. IBTOLt
   Isobutanol [cytosol] => Isobutanol [extracellular space]

7. Inorganic phosphate exchange, diffusion (PIt)
   Phosphate [cytosol] => Phosphate [extracellular space]
   Genes: k141_114_366